One subsystem of EMBL GEMs Staphylococcus pseudintermedius HKU10 03, a genome-scale metabolic model of Staphylococcus pseudintermedius HKU10 03: 4 reactions and 2 genes.
The model file names no subsystems; reactions are grouped by the subsystem or pathway that their identifiers have in BiGG, VMH, KEGG or MetaCyc, so a group may be only a fragment of its pathway.

1. Murein L,D-endopeptidase (murein5px3p) (periplasm)
   H2O + Two disacharide linked murein units, pentapeptide corsslinked tripeptide (A2pm->A2pm) (middle of chain) → Two linked disacharide pentapeptide and tripeptide murein units (uncrosslinked, middle of chain)  (periplasm)
   Genes: WP_014613660.1 or WP_015729633.1

2. Murein lytic transglycosylase (murein4p3p) (periplasm)
   Two linked disacharide tetrapeptide and tripeptide murein units (uncrosslinked, middle of chain) → N-Acetyl-D-glucosamine(anhydrous)N-Acetylmuramyl-tripeptide + N-Acetyl-D-glucosamine(anhydrous)N-Acetylmuramyl-tetrapeptide  (periplasm)

3. N-Acetyl-D-glucosamine(anhydrous)N-Acetylmuramyl-tripeptide amidase (periplasm)
   N-Acetyl-D-glucosamine(anhydrous)N-Acetylmuramyl-tripeptide + H2O → L-alanine-D-glutamate-meso-2,6-diaminoheptanedioate + N-Acetyl-D-glucosamine(anhydrous)N-Acetylmuramic acid  (periplasm)

4. N-Acetyl-D-glucosamine(anhydrous)N-Acetylmuramyl-tetrapeptide amidase (periplasm)
   N-Acetyl-D-glucosamine(anhydrous)N-Acetylmuramyl-tetrapeptide + H2O → L-alanine-D-glutamate-meso-2,6-diaminoheptanedioate-D-alanine + N-Acetyl-D-glucosamine(anhydrous)N-Acetylmuramic acid  (periplasm)

Genes: WP_014613660.1, WP_015729633.1

Subsystem: Murein Recycling